Biotin metabolism in Escherichia coli KTE79
Subsystem of AGORA2 Escherichia coli KTE79, a genome-scale metabolic model of Escherichia coli KTE79, version 2.01. It holds 19 reactions and 13 genes.

- L-alanine + H+ + Pimeloyl-CoA <=> 8-Amino-7-oxononanoate + CO2 + CoA in the cytosol. 8-amino-7-oxononanoate synthase (EC 2.3.1.47), no gene assigned. MetaNetX MNXR733.
- 8-Amino-7-oxononanoate + S-Adenosyl-L-methionine <=> S-Adenosyl-4-methylthio-2-oxobutanoate + 7,8-Diaminononanoate in the cytosol. adenosylmethionine-8-amino-7-oxononanoate transaminase (EC 2.6.1.62), encoded by 1182686.3.2758.peg. MetaNetX MNXR700.
- ATP + CO2 + 7,8-Diaminononanoate => ADP + Dethiobiotin + 3 H+ + phosphate in the cytosol. dethiobiotin synthase (EC 6.3.3.3), encoded by 1182686.3.2762.peg or 1182686.3.3601.peg. MetaNetX MNXR1455.
- S-Adenosyl-L-methionine + Dethiobiotin + Sulfur => Biotin + 5-Deoxyadenosine + H+ + L-methionine in the cytosol. Biotin synthase (EC 2.8.1.6), encoded by 1182686.3.2759.peg. MetaNetX MNXR81823.
- Biotin amide + H2O <=> Biotin + Ammonium in the cytosol. Biotin-amide amidohydrolase, encoded by A1UU_RS14950 or WP_001306635.1.
- d-biotin d-sulfoxide + H+ + NADH => Biotin + H2O + NAD+ in the cytosol. Biotin sulfoxide reductase (EC 1.-.-.-), encoded by WP_001590858.1 or A1UU_RS17160. MetaNetX MNXR26767.
- d-biotin d-sulfoxide + H+ + NADPH => Biotin + H2O + NADP+ in the cytosol. Biotin sulfoxide reductase (EC 1.-.-.-), encoded by WP_001590858.1 or A1UU_RS17160. MetaNetX MNXR26768.
- Holocarboxylase (biotin covalent bound to Lys residue of apoC) + ATP + Bicarbonate => ADP + Carboxybiotin-carboxyl-carrier protein + H+ + phosphate in the cytosol. biotin-carboxyl-carrier-protein:carbon-dioxide ligase (ADP-forming), encoded by (A1UU_RS18610 and unknown gene and A1UU_RS14885 and A1UU_RS18605) or WP_001589834.1.
- Biocytin + H2O => Biotin + L-lysine in the cytosol. Biotinidase (Biotin) (EC 3.5.1.12), encoded by A1UU_RS14950 or WP_001306635.1. MetaNetX MNXR96331.
- S-Adenosyl-L-methionine + Malonyl-CoA => S-Adenosyl-L-homocysteine + Malonyl-CoA methyl ester in the cytosol. Malonyl-CoA methyltransferase BioC (EC 2.1.1.197), no gene assigned.
- H+ + Malonyl-[acyl-carrier protein] + Malonyl-CoA methyl ester => 3-ketoglutaryl-ACP methyl ester + CO2 + CoA in the cytosol. Malonyl-CoA condensation catalyzed by FabH, no gene assigned.
- 3-ketoglutaryl-ACP methyl ester + H+ + NADPH => 3-hydroxyglutaryl-ACP methyl ester + NADP+ in the cytosol. 3-ketoacyl-ACP-reductase (FabG), no gene assigned.
- 3-hydroxyglutaryl-ACP methyl ester => Enoylglutaryl-ACP methyl ester + H2O in the cytosol. 3-hydroxyacyl-ACP-dehydratase (FabZ), no gene assigned.
- Enoylglutaryl-ACP methyl ester + H+ + NADPH => Glutaryl-ACP methyl ester + NADP+ in the cytosol. Enoyl-ACP-reductase (FabI), no gene assigned.
- Glutaryl-ACP methyl ester + H+ + Malonyl-[acyl-carrier protein] => 3-ketopimeloyl-ACP methyl ester + acyl carrier protein + CO2 in the cytosol. Glutaryl-ACP condensation catalyzed by FabB or FabF, no gene assigned.
- 3-ketopimeloyl-ACP methyl ester + H+ + NADPH => 3-hydroxypimeloyl-ACP methyl ester + NADP+ in the cytosol. 3-ketoacyl-ACP-reductase (FabG), no gene assigned.
- 3-hydroxypimeloyl-ACP methyl ester => Enoylpimeloyl-ACP methyl ester + H2O in the cytosol. 3-hydroxyacyl-ACP-dehydratase (FabZ), no gene assigned.
- Enoylpimeloyl-ACP methyl ester + H+ + NADPH => NADP+ + Pimeloyl-ACP methyl ester in the cytosol. Enoyl-ACP-reductase (FabI), no gene assigned.
- H2O + Pimeloyl-ACP methyl ester => H+ + methanol + Pimeloyl-ACP in the cytosol. Cleavage of ester from pimeloyl-ACP methyl ester (BioH) (EC 3.1.1.85), encoded by 1182686.3.855_4.peg.

Genes: 1182686.3.2758.peg, A1UU_RS14950, WP_001306635.1, WP_001590858.1, A1UU_RS17160, A1UU_RS18610, A1UU_RS14885, A1UU_RS18605, WP_001589834.1, 1182686.3.2759.peg, 1182686.3.2762.peg, 1182686.3.3601.peg, 1182686.3.855_4.peg